KBase model GCF_000023845.1: Valine, leucine and isoleucine degradation
Organism: Cryptobacterium curtum DSM 15641
4 reactions and 3 genes.
The model file names no subsystems; reactions are grouped by the subsystem or pathway that their identifiers have in BiGG, VMH, KEGG or MetaCyc, so a group may be only a fragment of its pathway.

1. (2S,3S)-3-hydroxy-2-methylbutanoyl-CoA:NAD+ oxidoreductase (rxn02933_c0), EC 1.1.1.178, 1.1.1.35
   NAD + 2-methyl-3-hydroxy-butyryl-CoA <-> NADH + H+ + 2-Methylacetoacetyl-CoA  (cytosol)
   Genes: CCUR_RS01830
   KEGG R04203

2. L-Isoleucine:2-oxoglutarate aminotransferase (rxn01575_c0), EC 2.6.1.42
   2-Oxoglutarate + L-Isoleucine <-> L-Glutamate + 3MOP  (cytosol)
   Genes: CCUR_RS07130 and CCUR_RS04285
   KEGG R02199

3. L-Valine:2-oxoglutarate aminotransferase (rxn00903_c0), EC 2.6.1.42, 2.6.1.6
   2-Oxoglutarate + L-Valine <-> L-Glutamate + 3-Methyl-2-oxobutanoate  (cytosol)
   Genes: CCUR_RS07130 and CCUR_RS04285
   KEGG R01214

4. L-Leucine:2-oxoglutarate aminotransferase (rxn00806_c0), EC 2.6.1.42, 2.6.1.6, 2.6.1.67
   2-Oxoglutarate + L-Leucine <-> L-Glutamate + 4MOP  (cytosol)
   Genes: CCUR_RS07130 and CCUR_RS04285
   KEGG R01090

Genes: CCUR_RS01830, CCUR_RS07130, CCUR_RS04285